Purine metabolism in Escherichia coli O55:H7 (strain CB9615 / EPEC)
Subsystem of Path2Models BMID000000141522, a genome-scale metabolic model of Escherichia coli O55:H7 (strain CB9615 / EPEC). It holds 112 reactions and 157 genes.
The model assigns no subsystems; reactions are grouped by the KEGG pathway of their KEGG reaction, so a group may be only a fragment of its pathway. Arrows are two-way because the pipeline did not curate directions.

reaction | equation | compartment | EC | gene rule | PMID
MNXR4545_i: ATP:pyruvate 2-O-phosphotransferase | pyruvate + ATP <-> H(+) + ADP + phosphoenolpyruvate | intracellular | 2.7.1.40 | G2583_2071 or G2583_2306 or G2583_3043 or G2583_2099 or MetaCyc_GI1N_2070_MONOMER or MetaCyc_GI1N_2305_MONOMER | -
MNXR59149_i: GTP:pyruvate 2-O-phosphotransferase | H(+) + pyruvate + GTP <-> H(+) + GDP(2-) + phosphoenolpyruvate | intracellular | 2.7.1.40 | G2583_2071 or G2583_2306 or G2583_3043 | -
MNXR55888_i: 2'-Deoxyguanosine 5'-diphosphate:oxidized-thioredoxin 2'-oxidoreductase | thioredoxin + GDP(2-) <-> thioredoxin disulfide + H2O + dGDP | intracellular | 1.17.4.1 | G2583_2772 or G2583_2773 or G2583_3323 or G2583_3324 or MetaCyc_GI1N_2773_MONOMER or MetaCyc_GI1N_2774_MONOMER or MetaCyc_GI1N_3326_MONOMER or MetaCyc_GI1N_3327_MONOMER | -
MNXR55214_i: ATP:dGMP phosphotransferase | dGDP + ADP <-> ATP + dGMP(2-) | intracellular | 2.7.4.12, 2.7.4.8 | G2583_4384 | -
MNXR3881_i: 2'-Deoxyguanosine 5'-monophosphate phosphohydrolase | H2O + dGMP(2-) <-> 2'-deoxyguanosine + phosphate | intracellular | 3.1.3.2, 3.1.3.31, 3.1.3.5, 3.1.3.6, 3.6.1.11 | G2583_0592 or G2583_2828 or G2583_3392 or G2583_5175 | -
MNXR4525_i: Deoxyguanosine:orthophosphate ribosyltransferase | guanine + 2-deoxy-alpha-D-ribose 1-phosphate(2-) <-> 2'-deoxyguanosine + phosphate | intracellular | 2.4.2.1, 2.4.2.4 | G2583_5244 or MetaCyc_GI1N_5245_MONOMER | -
MNXR3905_i: dGTP triphosphohydrolase | H2O + dGTP(3-) <-> H(+) + triphosphate(4-) + 2'-deoxyguanosine | intracellular | 3.1.5.1 | G2583_0164 or MetaCyc_GI1N_163_MONOMER | -
MNXR1527_i: ATP:deoxyguanosine 5'-phosphotransferase | H(+) + dGMP(2-) + ADP <-> ATP + 2'-deoxyguanosine | intracellular | 2.7.1.113, 2.7.1.74 | G2583_0592 or G2583_2828 or G2583_3392 or G2583_5175 | -
MNXR3894_i: 2'-Deoxyguanosine 5'-triphosphate diphosphohydrolase | H2O + dGTP(3-) <-> H(+) + diphosphate(3-) + dGMP(2-) | intracellular | 3.5.4.25, 3.6.1.-, 3.6.1.19, 3.6.1.23, 3.6.1.55, 3.6.1.56 | G2583_3613 | -
MNXR55597_i: 5-phosphoribosylamine:diphosphate phospho-alpha-D-ribosyltransferase (glutamate-amidating) | H2O + L-glutamine zwitterion + 5-phosphoribosyl diphosphate <-> diphosphate(3-) + 5-phosphonato-D-ribosylaminium(1-) + L-glutamate | intracellular | 2.4.2.14 | G2583_2849 or MetaCyc_GI1N_2850_MONOMER | -
MNXR32727_i: Xanthosine-5'-phosphate:L-glutamine amido-ligase (AMP-forming) | H2O + 5'-xanthylate(2-) + ATP + L-glutamine zwitterion <-> 2 H(+) + diphosphate(3-) + GMP(3-) + AMP + L-glutamate | intracellular | 6.3.4.1, 6.3.5.2 | G2583_3031 or MetaCyc_GI1N_3032_MONOMER | -
MNXR55855_i: 5'-Phosphoribosylformylglycinamide:L-glutamine amido-ligase (ADP-forming) | H2O + ATP + L-glutamine zwitterion + N(2)-formyl-N(1)-(5-phospho-D-ribosyl)glycinamide(2-) <-> H(+) + 2-(Formamido)-N1-(5-prime-phosphoribosyl)acetamidine + ADP + L-glutamate + phosphate | intracellular | 6.3.5.3 | G2583_3088 or MetaCyc_GI1N_3089_MONOMER | -
MNXR55853_i: 2-(Formamido)-N1-(5-phosphoribosyl)acetamidine cyclo-ligase (ADP-forming) | H(+) + ATP + 2-(Formamido)-N1-(5-prime-phosphoribosyl)acetamidine <-> H(+) + 5-amino-1-(5-phosphonato-D-ribosyl)imidazol-3-ium + ADP + phosphate | intracellular | 6.3.3.1 | G2583_3022 or MetaCyc_GI1N_3023_MONOMER | -
MNXR590_i: 5-amino-1-(5-phospho-D-ribosyl)imidazole:carbon-dioxide ligase (ADP-forming) | 2 H(+) + 5-carboxylatoamino-1-(5-O-phosphonato-D-ribosyl)imidazole(3-) + ADP + phosphate <-> ATP + 5-amino-1-(5-phosphonato-D-ribosyl)imidazol-3-ium + bicarbonate | intracellular | 6.3.4.18 | G2583_0642 or MetaCyc_GI1N_641_MONOMER | -
MNXR592_i: 1-(5-phospho-D-ribosyl)-5-amino-4-imidazolecarboxylate carboxy-lyase | 2 H(+) + 5-amino-1-(5-phosphonato-D-ribosyl)imidazole-4-carboxylate <-> CO(2) + 5-amino-1-(5-phosphonato-D-ribosyl)imidazol-3-ium | intracellular | 4.1.1.21 | MetaCyc_GI1N_641_MONOMER or MetaCyc_GI1N_642_MONOMER | -
MNXR56553_i: allantoate amidinohydrolase (decarboxylating) | 2 H(+) + H2O + allantoate <-> CO(2) + NH4(+) + (S)-2-ureidoglycine | intracellular | 3.5.3.9 | G2583_0636 or MetaCyc_GI1N_635_MONOMER | -
MNXR59879_i: Ureidoglycine aminohydrolase | H2O + (S)-2-ureidoglycine <-> NH4(+) + (-)-ureidoglycolate | intracellular | 3.5.3.-, 3.5.3.9 | G2583_0635 or MetaCyc_GI1N_634_MONOMER | -
MNXR1403_i: Deoxyadenosine aminohydrolase | H(+) + H2O + 2'-deoxyadenosine <-> NH4(+) + 2'-deoxyinosine | intracellular | 3.5.4.17, 3.5.4.4 | G2583_2017 or MetaCyc_GI1N_2016_MONOMER | -
MNXR4527_i: Deoxyinosine:orthophosphate ribosyltransferase | hypoxanthine + 2-deoxy-alpha-D-ribose 1-phosphate(2-) <-> phosphate + 2'-deoxyinosine | intracellular | 2.4.2.1, 2.4.2.4 | G2583_5244 or MetaCyc_GI1N_5245_MONOMER | -
MNXR466_i: Adenosine aminohydrolase | H(+) + H2O + adenosine <-> NH4(+) + inosine | intracellular | 3.5.4.4 | G2583_2017 or MetaCyc_GI1N_2016_MONOMER | -
MNXR3111_i: ATP:inosine 5'-phosphotransferase | H(+) + IMP(2-) + ADP <-> ATP + inosine | intracellular | 2.7.1.73 | G2583_0589 or MetaCyc_GI1N_589_MONOMER | -
MNXR3873_i: Inosine 5'-monophosphate phosphohydrolase | inosine + phosphate <-> IMP(2-) + H2O | intracellular | 3.1.3.1, 3.1.3.31, 3.1.3.5 | G2583_0592 or G2583_2828 or G2583_3392 or G2583_5175 or MetaCyc_GI1N_592_MONOMER or MetaCyc_GI1N_2829_MONOMER or MetaCyc_GI1N_5176_MONOMER | -
MNXR54990_i: IMP:L-aspartate ligase (GDP-forming) | H(+) + IMP(2-) + L-aspartate(1-) + GTP <-> 2 H(+) + GDP(2-) + N(6)-(1,2-dicarboxylatoethyl)-AMP(4-) + phosphate | intracellular | 6.3.4.4 | G2583_5004 or MetaCyc_GI1N_5005_MONOMER | -
MNXR514_i: N6-(1,2-dicarboxyethyl)AMP AMP-lyase (fumarate-forming) | AMP + fumarate(2-) <-> N(6)-(1,2-dicarboxylatoethyl)-AMP(4-) | intracellular | 4.3.2.2 | G2583_1407 or MetaCyc_GI1N_1405_MONOMER | -
MNXR55568_i: ATP:GMP phosphotransferase | H(+) + GMP(3-) + ATP <-> GDP(2-) + ADP | intracellular | 2.7.4.8 | G2583_4384 or MetaCyc_GI1N_4386_MONOMER | -
MNXR55843_i: guanosine-3',5'-bis(diphosphate) 3'-diphosphohydrolase | H(+) + guanosine 3',5'-bis(diphosphate) + H2O <-> diphosphate(3-) + GDP(2-) | intracellular | 3.1.7.2 | G2583_4386 or MetaCyc_GI1N_4388_MONOMER | -
MNXR59154_i: polyribonucleotide:phosphate guanylyltransferase | A 3'-phosphopolynucleotide + phosphate <-> GDP(2-) + A 3'-phosphopolynucleotide | intracellular | 2.7.7.8 | G2583_3888 | -
MNXR59152_i: polyribonucleotide:phosphate adenylyltransferase | A 3'-phosphopolynucleotide + phosphate <-> A 3'-phosphopolynucleotide + ADP | intracellular | 2.7.7.8 | G2583_3888 | -
MNXR59150_i: ATP:polynucleotide adenylyltransferase | ATP + A 3'-phosphopolynucleotide <-> diphosphate(3-) + A 3'-phosphopolynucleotide | intracellular | 2.7.7.19, 2.7.7.48, 2.7.7.6 | G2583_4013 or G2583_4385 or G2583_4803 or G2583_4804 | -
MNXR59156_i: GTP:RNA guanylyltransferase (DNA-directed) | A 3'-phosphopolynucleotide + GTP <-> diphosphate(3-) + A 3'-phosphopolynucleotide | intracellular | 2.7.7.48, 2.7.7.6 | G2583_4013 or G2583_4385 or G2583_4803 or G2583_4804 | -
MNXR485_i: ATP diphosphate-lyase (cyclizing; 3',5'-cyclic-AMP-forming) | ATP <-> diphosphate(3-) + 3',5'-cyclic AMP(1-) | intracellular | 4.6.1.1 | G2583_4602 or MetaCyc_GI1N_3780_MONOMER or MetaCyc_GI1N_4603_MONOMER | -
MNXR4127_i: adenosine 3',5'-phosphate 5'-nucleotidohydrolase | H2O + 3',5'-cyclic AMP(1-) <-> H(+) + AMP | intracellular | 3.1.4.17, 3.1.4.53 | MetaCyc_GI1N_3760_MONOMER | -
MNXR14582_i: Deoxyadenosine 5'-triphosphate:DNA deoxynucleotidyltransferase (DNA-directed) | diphosphate(3-) + DNA <-> dATP + DNA | intracellular | 2.7.7.7 | G2583_0187 or G2583_0219 or G2583_0582 or G2583_0803 or G2583_1359 or G2583_2294 or G2583_4490 or G2583_4662 or G2583_5089 or G2583_5173 | -
MNXR4645_i: 2'-Deoxyadenosine 5'-triphosphate:oxydized-thioredoxin 2'-oxidoreductase | thioredoxin + ATP <-> thioredoxin disulfide + H2O + dATP | intracellular | 1.17.4.2 | G2583_5067 | -
MNXR55765_i: ATP:dADP phosphotransferase | ATP + dADP <-> dATP + ADP | intracellular | 2.7.4.6 | G2583_3043 or G2583_2071 or G2583_2306 or MetaCyc_GI1N_3044_MONOMER | -
MNXR59224_i: dATP:pyruvate 2-O-phosphotransferase | pyruvate + dATP <-> H(+) + dADP + phosphoenolpyruvate | intracellular | 2.7.1.40 | G2583_2071 or G2583_2306 or G2583_3043 | -
MNXR55886_i: 2'-Deoxyadenosine 5'-diphosphate:oxidized-thioredoxin 2'-oxidoreductase | thioredoxin + ADP <-> thioredoxin disulfide + H2O + dADP | intracellular | 1.17.4.1 | G2583_2772 or G2583_2773 or G2583_3323 or G2583_3324 | -
MNXR55198_i: ATP:dAMP phosphotransferase | dADP + ADP <-> ATP + dAMP | intracellular | 2.7.4.11, 2.7.4.3 | G2583_0586 | -
MNXR3879_i: 2'-Deoxyadenosine 5'-monophosphate phosphohydrolase | H2O + dAMP <-> 2'-deoxyadenosine + phosphate | intracellular | 3.1.3.5 | G2583_0592 or G2583_2828 or G2583_3392 or G2583_5175 | -
MNXR4523_i: Deoxyadenosine:orthophosphate ribosyltransferase | adenine + 2-deoxy-alpha-D-ribose 1-phosphate(2-) <-> 2'-deoxyadenosine + phosphate | intracellular | 2.4.2.1, 2.4.2.4 | G2583_5244 or MetaCyc_GI1N_5245_MONOMER | -
MNXR1405_i: ATP:deoxyadenosine 5'-phosphotransferase | H(+) + dAMP + ADP <-> ATP + 2'-deoxyadenosine | intracellular | 2.7.1.74, 2.7.1.76 | G2583_0592 or G2583_2828 or G2583_3392 or G2583_5175 | -
MNXR4647_i: 2'-Deoxyguanosine 5'-triphosphate:oxydized-thioredoxin 2'-oxidoreductase | thioredoxin + GTP <-> thioredoxin disulfide + H2O + dGTP(3-) | intracellular | 1.17.4.2 | G2583_5067 | -
MNXR55762_i: ATP:dGDP phosphotransferase | H(+) + ATP + dGDP <-> dGTP(3-) + ADP | intracellular | 2.7.4.6 | G2583_3043 or G2583_2071 or G2583_2306 or MetaCyc_GI1N_3044_MONOMER | -
MNXR14583_i: Deoxyguanosine 5'-triphosphate:DNA deoxynucleotidyltransferase (DNA-directed) | diphosphate(3-) + DNA <-> dGTP(3-) + DNA | intracellular | 2.7.7.7 | G2583_0187 or G2583_0219 or G2583_0582 or G2583_0803 or G2583_1359 or G2583_2294 or G2583_4490 or G2583_4662 or G2583_5089 or G2583_5173 | -
MNXR59293_i: dGTP:pyruvate 2-O-phosphotransferase | pyruvate + dGTP(3-) <-> H(+) + dGDP + phosphoenolpyruvate | intracellular | 2.7.1.40 | G2583_2071 or G2583_2306 or G2583_3043 | -
MNXR54984_i: AMP:diphosphate phospho-D-ribosyltransferase | adenine + 5-phosphoribosyl diphosphate <-> diphosphate(3-) + AMP | intracellular | 2.4.2.7, 2.4.2.8 | G2583_0581 or MetaCyc_GI1N_581_MONOMER | -
MNXR2788_i: Xanthosine-5'-phosphate:ammonia ligase (AMP-forming) | 2 H(+) + diphosphate(3-) + GMP(3-) + AMP <-> NH4(+) + 5'-xanthylate(2-) + ATP | intracellular | 6.3.4.1, 6.3.5.2 | G2583_3031 or MetaCyc_GI1N_3032_MONOMER | -
MNXR473_i: Adenine aminohydrolase | H(+) + adenine + H2O <-> NH4(+) + hypoxanthine | intracellular | 3.5.4.2 | G2583_4456 or MetaCyc_GI1N_4458_MONOMER | -
MNXR55640_i: IMP:diphosphate phospho-D-ribosyltransferase | hypoxanthine + 5-phosphoribosyl diphosphate <-> diphosphate(3-) + IMP(2-) | intracellular | 2.4.2.8 | G2583_0129 or MetaCyc_GI1N_128_MONOMER or MetaCyc_GI1N_273_MONOMER | -
MNXR2787_i: inosine-5'-phosphate:NADP+ oxidoreductase (aminating) | 2 H(+) + GMP(3-) + NADPH <-> IMP(2-) + NH4(+) + NADP(+) | intracellular | 1.6.6.8, 1.7.1.7 | G2583_0108 or MetaCyc_GI1N_107_MONOMER | -
MNXR3100_i: IMP:NAD+ oxidoreductase | H(+) + NADH(2-) + 5'-xanthylate(2-) <-> IMP(2-) + H2O + NAD(+) | intracellular | 1.1.1.205 | G2583_3032 or MetaCyc_GI1N_3033_MONOMER | -
MNXR3904_i: Inosine 5'-triphosphate pyrophosphohydrolase | H2O + ITP(3-) <-> H(+) + diphosphate(3-) + IMP(2-) | intracellular | 3.6.1.-, 3.6.1.19, 3.6.1.8 | G2583_3433 or G2583_3613 | -
MNXR3099_i: IMP 1,2-hydrolase (decyclizing) | IMP(2-) + H2O <-> 5-formamido-1-(5-phospho-D-ribosyl)imidazole-4-carboxamide(2-) | intracellular | 2.1.2.3, 3.5.4.10 | G2583_4824 or MetaCyc_GI1N_4825_MONOMER | -
MNXR588_i: 10-Formyltetrahydrofolate:5'-phosphoribosyl-5-amino-4-imidazolecarboxamide formyltransferase | 10-formyltetrahydrofolate(2-) + 5-amino-1-(5-phospho-D-ribosyl)imidazole-4-carboxamide(2-) <-> 5-formamido-1-(5-phospho-D-ribosyl)imidazole-4-carboxamide(2-) + (6S)-5,6,7,8-tetrahydrofolate | intracellular | 2.1.2.3 | G2583_4824 or G2583_2301 or G2583_3023 or MetaCyc_GI1N_4825_MONOMER | -
MNXR589_i: 5-formaminoimidazole-4-carboxamide-1-beta-D-ribofuranosyl 5'-monophosphate synthetase | ATP + 5-amino-1-(5-phospho-D-ribosyl)imidazole-4-carboxamide(2-) + formate <-> 5-formamido-1-(5-phospho-D-ribosyl)imidazole-4-carboxamide(2-) + ADP + phosphate | intracellular | 6.3.4.- | G2583_4824 | -
MNXR2551_i: 10-Formyltetrahydrofolate:5'-phosphoribosylglycinamide formyltransferase | H(+) + N(2)-formyl-N(1)-(5-phospho-D-ribosyl)glycinamide(2-) + (6S)-5,6,7,8-tetrahydrofolate <-> 10-formyltetrahydrofolate(2-) + N(1)-(5-phospho-D-ribosyl)glycinamide(1-) | intracellular | 2.1.2.2 | G2583_2301 or G2583_3023 or G2583_4824 or MetaCyc_GI1N_3024_MONOMER | -
MNXR4421_i: 5-Phospho-D-ribosylamine:glycine ligase (ADP-forming) | H(+) + N(1)-(5-phospho-D-ribosyl)glycinamide(1-) + ADP + phosphate <-> glycine + ATP + 5-phosphonato-D-ribosylaminium(1-) | intracellular | 6.3.4.13 | G2583_4823 or MetaCyc_GI1N_4824_MONOMER | -
MNXR56494_i: 5'-Inosinate phosphoribohydrolase | hypoxanthine + D-ribose 5-phosphate <-> IMP(2-) + H2O | intracellular | 3.2.2.12 | G2583_0129 | -
MNXR56050_i: XMP:pyrophosphate phosphoribosyltransferase | 9H-xanthine + 5-phosphoribosyl diphosphate <-> diphosphate(3-) + 5'-xanthylate(2-) | intracellular | 2.4.2.22, 2.4.2.8 | G2583_0129 or G2583_0274 or MetaCyc_GI1N_273_MONOMER | -
MNXR55611_i: GMP:diphosphate 5-phospho-alpha-D-ribosyltransferase | guanine + 5-phosphoribosyl diphosphate <-> diphosphate(3-) + GMP(3-) | intracellular | 2.4.2.22, 2.4.2.7, 2.4.2.8 | G2583_0129 or G2583_0274 or G2583_0581 or MetaCyc_GI1N_128_MONOMER or MetaCyc_GI1N_273_MONOMER | -
MNXR3882_i: Guanosine 5'-monophosphate phosphohydrolase | guanosine + phosphate <-> GMP(3-) + H2O | intracellular | 3.1.3.1, 3.1.3.2, 3.1.3.25, 3.1.3.31, 3.1.3.5, 3.1.3.6, 3.6.1.11 | G2583_0592 or G2583_2828 or G2583_3392 or G2583_5175 or MetaCyc_GI1N_592_MONOMER or MetaCyc_GI1N_2829_MONOMER or MetaCyc_GI1N_5176_MONOMER | -
MNXR2817_i: ATP:guanosine 5'-phosphotransferase | H(+) + GMP(3-) + ADP <-> ATP + guanosine | intracellular | 2.7.1.73 | G2583_0589 or MetaCyc_GI1N_589_MONOMER | -
MNXR4524_i: guanosine:phosphate alpha-D-ribosyltransferase | guanine + alpha-D-ribose 1-phosphate(2-) <-> guanosine + phosphate | intracellular | 2.4.2.1, 2.4.2.15 | G2583_5244 | -
MNXR56161_i: Guanosine ribohydrolase | H2O + guanosine <-> guanine + beta-D-ribose | intracellular | 3.2.2.1, 3.2.2.2, 3.2.2.8 | G2583_2705 | -
MNXR56144_i: Inosine ribohydrolase | H2O + inosine <-> hypoxanthine + beta-D-ribose | intracellular | 3.2.2.1, 3.2.2.2, 3.2.2.8 | G2583_2705 | -
MNXR56080_i: Adenosine ribohydrolase | H2O + adenosine <-> adenine + beta-D-ribose | intracellular | 3.2.2.1, 3.2.2.7, 3.2.2.8 | G2583_2705 or G2583_5244 | -
MNXR55044_i: AMP phosphoribohydrolase | adenine + D-ribose 5-phosphate <-> AMP + H2O | intracellular | 3.2.2.4 | G2583_2491 or MetaCyc_GI1N_2492_MONOMER | -
MNXR4522_i: Adenosine:phosphate alpha-D-ribosyltransferase | adenosine + phosphate <-> adenine + alpha-D-ribose 1-phosphate(2-) | intracellular | 2.4.2.1, 2.4.2.28 | G2583_5244 or G2583_2705 or MetaCyc_GI1N_5245_MONOMER | -
MNXR55844_i: D-Ribose 1,5-phosphomutase | alpha-D-ribose 1-phosphate(2-) <-> D-ribose 5-phosphate | intracellular | 5.4.2.2, 5.4.2.7 | G2583_5243 or G2583_0849 or MetaCyc_GI1N_5244_MONOMER | -
MNXR55861_i: ATP:D-ribose-5-phosphate diphosphotransferase | H(+) + AMP + 5-phosphoribosyl diphosphate <-> ATP + D-ribose 5-phosphate | intracellular | 2.7.6.1 | G2583_1478 or MetaCyc_GI1N_1474_MONOMER | -
MNXR54983_i: ADP-ribose ribophosphohydrolase | H2O + ADP-D-ribose <-> 2 H(+) + AMP + D-ribose 5-phosphate | intracellular | 3.6.1.-, 3.6.1.13, 3.6.1.21, 3.6.1.53 | G2583_3760 or G2583_4093 or MetaCyc_GI1N_3762_MONOMER | -
MNXR4528_i: Xanthosine:orthophosphate ribosyltransferase | 9H-xanthine + alpha-D-ribose 1-phosphate(2-) <-> xanthosine + phosphate | intracellular | 2.4.2.-, 2.4.2.1 | G2583_5244 or MetaCyc_GI1N_5245_MONOMER | -
MNXR3872_i: Xanthosine 5'-phosphate phosphohydrolase | H2O + 5'-xanthylate(2-) <-> xanthosine + phosphate | intracellular | 3.1.3.5 | G2583_0592 or G2583_2828 or G2583_3392 or G2583_5175 or MetaCyc_GI1N_592_MONOMER or MetaCyc_GI1N_2829_MONOMER or MetaCyc_GI1N_5176_MONOMER | -
MNXR4526_i: inosine:phosphate alpha-D-ribosyltransferase | hypoxanthine + alpha-D-ribose 1-phosphate(2-) <-> inosine + phosphate | intracellular | 2.4.2.1, 2.4.2.15, 2.4.2.44 | G2583_5244 or MetaCyc_GI1N_5245_MONOMER | -
MNXR3054_i: hypoxanthine:NAD+ oxidoreductase | H2O + hypoxanthine + NAD(+) <-> H(+) + NADH(2-) + 9H-xanthine | intracellular | 1.1.1.204, 1.17.1.4 | G2583_0376 or G2583_0377 or G2583_0378 or G2583_3520 or G2583_3521 or G2583_3522 or MetaCyc_GI1N_3523_MONOMER | -
MNXR5296_i: (S)-Ureidoglycolate:NAD+ oxidoreductase | H(+) + NADH(2-) + oxalurate <-> (-)-ureidoglycolate + NAD(+) | intracellular | 1.1.1.154 | G2583_0637 | -
MNXR5348_i: xanthine:NAD+ oxidoreductase | H(+) + NADH(2-) + 7,9-dihydro-1H-purine-2,6,8(3H)-trione <-> 9H-xanthine + H2O + NAD(+) | intracellular | 1.1.1.204, 1.17.1.4 | G2583_0376 or G2583_0377 or G2583_0378 or G2583_3520 or G2583_3521 or G2583_3522 | -
MNXR2844_i: Guanine aminohydrolase | H(+) + H2O + guanine <-> NH4(+) + 9H-xanthine | intracellular | 3.5.4.3 | G2583_3537 or MetaCyc_GI1N_5349_MONOMER or MetaCyc_GI1N_3540_MONOMER | -
MNXR5248_i: (S)-ureidoglycolate amidohydrolase (decarboxylating) | 2 H(+) + H2O + (-)-ureidoglycolate <-> CO(2) + 2 NH4(+) + glyoxylate | intracellular | 3.5.3.19 | G2583_0625 or MetaCyc_GI1N_624_MONOMER | -
MNXR1064_i: ATP:carbamate phosphotransferase | 2 H(+) + carbamoyl phosphate(2-) + ADP <-> CO(2) + NH4(+) + ATP | intracellular | 2.7.2.2 | G2583_0428 or G2583_0641 or G2583_3528 or MetaCyc_GI1N_428_MONOMER or MetaCyc_GI1N_640_MONOMER | -
MNXR5684_i: (S)-ureidoglycolate urea-lyase (glyoxylate-forming) | urea + glyoxylate <-> (-)-ureidoglycolate | intracellular | 4.3.2.3 | MetaCyc_GI1N_624_MONOMER | -
MNXR6856_i: (S)-Ureidoglycolate:NADP+ oxidoreductase | H(+) + oxalurate + NADPH <-> (-)-ureidoglycolate + NADP(+) | intracellular | 1.1.1.154 | G2583_0637 or MetaCyc_GI1N_636_MONOMER | -
MNXR5351_i: Hypoxanthine:oxygen oxidoreductase | H2O + hypoxanthine + dioxygen <-> 9H-xanthine + hydrogen peroxide | intracellular | 1.17.1.4, 1.17.3.2, 1.2.3.11 | G2583_0376 or G2583_0377 or G2583_0378 or G2583_3520 or G2583_3521 or G2583_3522 | -
MNXR5352_i: Xanthine:oxygen oxidoreductase | hydrogen peroxide + 7,9-dihydro-1H-purine-2,6,8(3H)-trione <-> 9H-xanthine + H2O + dioxygen | intracellular | 1.17.3.2 | G2583_0376 or G2583_0377 or G2583_0378 or G2583_3520 or G2583_3521 or G2583_3522 | -
MNXR3897_i: GTP diphosphohydrolase (diphosphate-forming) | H2O + GTP <-> H(+) + diphosphate(3-) + GMP(3-) | intracellular | 3.5.4.25, 3.6.1.19, 3.6.1.55, 3.6.1.8, 3.6.1.9 | G2583_3433 or G2583_3613 | -
MNXR4764_i: ATP:sulfate adenylyltransferase | H(+) + ATP + sulfate <-> diphosphate(3-) + adenosine 5'-phosphosulfate | intracellular | 2.7.7.4 | G2583_3399 or G2583_3400 or MetaCyc_GI1N_3402_MONOMER or MetaCyc_GI1N_3403_MONOMER | -
MNXR513_i: ATP:adenylylsulfate 3'-phosphotransferase | H(+) + 3'-phosphoadenosine-5'-phosphosulfate + ADP <-> adenosine 5'-phosphosulfate + ATP | intracellular | 2.7.1.25 | G2583_3398 or G2583_5044 or MetaCyc_GI1N_3401_MONOMER | -
MNXR3896_i: XTP pyrophosphohydrolase | H(+) + diphosphate(3-) + 5'-xanthylate(2-) <-> XTP(3-) + H2O | intracellular | 3.6.1.-, 3.6.1.19 | G2583_3613 | -
MNXR3901_i: ATP diphosphohydrolase (diphosphate-forming) | H2O + ATP <-> H(+) + diphosphate(3-) + AMP | intracellular | 3.6.1.8, 6.5.1.1, 6.5.1.3 | G2583_3433 | -
MNXR55792_i: 2'-Deoxyinosine-5'-triphosphate pyrophosphohydrolase | dITP + H2O <-> H(+) + diphosphate(3-) + dIMP | intracellular | 3.6.1.-, 3.6.1.19 | G2583_3613 | -
MNXR2843_i: GTP diphosphate-lyase (cyclizing; 3',5'-cyclic-GMP-forming) | diphosphate(3-) + 3',5'-cyclic GMP(1-) <-> GTP | intracellular | 4.6.1.1, 4.6.1.2 | G2583_4602 | -
MNXR54985_i: 1-(5'-Phosphoribosyl)-5-amino-4-imidazolecarboxamide:pyrophosphate phosphoribosyltransferase | 5-phosphoribosyl diphosphate + 5-amino-4-imidazolecarboxyamide <-> diphosphate(3-) + 5-amino-1-(5-phospho-D-ribosyl)imidazole-4-carboxamide(2-) | intracellular | 2.4.2.7 | G2583_0581 | -
MNXR515_i: 1-(5'-Phosphoribosyl)-5-amino-4-(N-succinocarboxamide)-imidazole AMP-lyase | (2S)-2-[5-amino-1-(5-O-phosphonato-beta-D-ribosyl)imidazole-4-carboxamido]succinate <-> 5-amino-1-(5-phospho-D-ribosyl)imidazole-4-carboxamide(2-) + fumarate(2-) | intracellular | 4.3.2.2 | G2583_1407 or MetaCyc_GI1N_1405_MONOMER | -
MNXR55757_i: ATP:GDP phosphotransferase | H(+) + GTP + ADP <-> ATP + GDP(2-) | intracellular | 2.7.4.6, 2.7.4.8 | G2583_3043 or G2583_2071 or G2583_2306 or MetaCyc_GI1N_3044_MONOMER | -
MNXR55786_i: GTP phosphohydrolase | H(+) + H2O + GTP <-> H(+) + GDP(2-) + phosphate | intracellular | 3.6.1.15, 3.6.1.3, 3.6.1.5, 3.6.5.-, 3.6.5.1, 3.6.5.2, 3.6.5.3, 3.6.5.4, 3.6.5.5, 3.6.5.6, 3.6.5.n1 | MetaCyc_GI1N_2792_MONOMER or MetaCyc_GI1N_3616_MONOMER or MetaCyc_GI1N_4989_MONOMER or MetaCyc_GI1N_5152_MONOMER | -
MNXR4425_i: 1-(5-Phosphoribosyl)-5-amino-4-carboxyimidazole:L-aspartate ligase (ADP-forming) | H(+) + (2S)-2-[5-amino-1-(5-O-phosphonato-beta-D-ribosyl)imidazole-4-carboxamido]succinate + ADP + phosphate <-> ATP + L-aspartate(1-) + 5-amino-1-(5-phosphonato-D-ribosyl)imidazole-4-carboxylate | intracellular | 6.3.2.6 | G2583_2999 or MetaCyc_GI1N_3000_MONOMER | -
MNXR591_i: 5-carboxyamino-1-(5-phospho-D-ribosyl)imidazole carboxymutase | 5-amino-1-(5-phosphonato-D-ribosyl)imidazole-4-carboxylate <-> 5-carboxylatoamino-1-(5-O-phosphonato-D-ribosyl)imidazole(3-) | intracellular | 5.4.99.18 | G2583_0643 or MetaCyc_GI1N_642_MONOMER | -
MNXR883_i: ATP:ADP phosphatransferase | ATP + ADP <-> ATP + ADP | intracellular | 2.4.2.12, 2.7.4.6, 3.6.4.10 | G2583_3043 or G2583_2071 or G2583_2306 | -
MNXR479_i: ATP:AMP phosphotransferase | AMP + ATP <-> 2 ADP | intracellular | 2.7.4.3 | G2583_0586 or MetaCyc_GI1N_586_MONOMER | -
MNXR55766_i: ATP:IDP phosphotransferase | H(+) + ATP + IDP <-> ITP(3-) + ADP | intracellular | 2.7.4.6 | G2583_3043 | -
MNXR55024_i: Allantoin amidohydrolase | H2O + Allantoin <-> H(+) + allantoate | intracellular | 3.5.2.5 | G2583_0632 or MetaCyc_GI1N_631_MONOMER | -
MNXR8375_i: 5-hydroxyisourate amidohydrolase | H(+) + 5-hydroxy-2-oxo-4-ureido-2,5-dihydro-1H-imidazole-5-carboxylate <-> 5-hydroxyisouric acid + H2O | intracellular | 3.5.2.17 | G2583_2420 | -
MNXR55609_i: guanosine 3'-diphosphate 5'-triphosphate 5'-phosphohydrolase | 2 H(+) + guanosine 3',5'-bis(diphosphate) + phosphate <-> H(+) + guanosine 3'-diphosphate 5'-triphosphate + H2O | intracellular | 3.6.1.11, 3.6.1.40 | G2583_3025 or G2583_4572 or MetaCyc_GI1N_4573_MONOMER | -
MNXR55610_i: ATP:GTP 3'-diphosphotransferase | H(+) + AMP + guanosine 3'-diphosphate 5'-triphosphate <-> ATP + GTP | intracellular | 2.7.6.5 | G2583_3436 or MetaCyc_GI1N_3439_MONOMER | -
MNXR734_i: P1,P4-bis(5'-adenosyl)-tetraphosphate nucleotidebisphosphohydrolase | 2 H(+) + 2 ADP <-> P(1),P(4)-bis(5'-adenosyl) tetraphosphate(4-) + H2O | intracellular | 3.6.1.41 | G2583_0053 or MetaCyc_GI1N_52_MONOMER or MetaCyc_GI1N_4881_MONOMER | -
MNXR37_i: 2',3'-Cyclic GMP 3'-nucleotidohydrolase | H2O + 2',3'-cyclic GMP <-> H(+) + 3'-GMP | intracellular | 3.1.4.16 | G2583_5043 | -
MNXR36_i: 2',3'-Cyclic AMP 3'-nucleotidohydrolase | H2O + 2',3'-cyclic AMP <-> H(+) + 3'-AMP | intracellular | 3.1.4.16 | G2583_5043 | -
MNXR892_i: ATP phosphohydrolase | H2O + ATP <-> H(+) + ADP + phosphate | intracellular | 3.6.3.6 | G2583_3433 or MetaCyc_GI1N_2650_MONOMER or MetaCyc_GI1N_2792_MONOMER or MetaCyc_GI1N_3616_MONOMER or MetaCyc_GI1N_4543_MONOMER or MetaCyc_GI1N_1195_MONOMER or MetaCyc_GI1N_3635_MONOMER or MetaCyc_GI1N_4611_MONOMER | -
MNXR55758_i: ATP:dIDP phosphotransferase | dIDP + ATP <-> dITP + ADP | intracellular | 2.7.4.6 | G2583_3043 | -
MNXR486_i: ATP:adenosine 5'-phosphotransferase | H(+) + AMP + ADP <-> adenosine + ATP | intracellular | 2.7.1.20, 2.7.1.74 | G2583_0592 or G2583_2828 or G2583_3392 or G2583_5175 | -
MNXR3880_i: Adenosine 5'-monophosphate phosphohydrolase | adenosine + phosphate <-> AMP + H2O | intracellular | 3.1.3.1, 3.1.3.2, 3.1.3.31, 3.1.3.5, 3.1.3.6, 3.6.1.11, 3.6.1.5, 3.6.1.9 | G2583_0592 or G2583_2828 or G2583_3392 or G2583_5175 or MetaCyc_GI1N_592_MONOMER or MetaCyc_GI1N_2829_MONOMER or MetaCyc_GI1N_5176_MONOMER | -
MNXR4001_i: Carbamoyl-phosphate:oxamate carbamoyltransferase | oxalurate + phosphate <-> carbamoyl phosphate(2-) + oxamate | intracellular | 2.1.3.5 | - | -